Plant polysaccharide degradation in Bifidobacterium bifidum ATCC 29521
Subsystem of AGORA2 Bifidobacterium bifidum ATCC 29521, a genome-scale metabolic model of Bifidobacterium bifidum ATCC 29521, version 2.01. It holds 9 reactions and 2 genes.

- Larch arabinogalactan + 659 Water → 92 L-arabinose + 552 D-Galactose + 15 D-glucuronate + 15 proton in the extracellular space. Arabinogalactan degradation by beta-galactosidase, endo-arabinofuranosidase and beta-glucuronidase, extracellular/periplasmatic (EC 3.2.1.23, 3.2.1.99, 3.2.1.31), no gene assigned.
- 29 Water + Chicory inulin → 29 D-Fructose + D-glucose in the cytosol. Inulin degradation by beta-2->1-fructanase, no gene assigned.
- 2 Water + Kestose (2 fru, 1 glc inulin-type fructo-oligosaccharide) → 2 D-Fructose + D-glucose in the extracellular space. Beta-2-1 fructan degradation, extracellular (EC 3.2.1.65), no gene assigned.
- 4 Water + Kestopentaose (4 fru, 1 glc inulin-type fructo-oligosaccharide) → 4 D-Fructose + D-glucose in the extracellular space. Beta-2-1 fructan degradation, extracellular (EC 3.2.1.65), no gene assigned.
- 3 Water + Kestotetraose (3 fru, 1 glc inulin-type fructo-oligosaccharide) → 3 D-Fructose + D-glucose in the extracellular space. Beta-2-1 fructan degradation, extracellular (EC 3.2.1.65), no gene assigned.
- Water + Stachyose ⇌ D-Galactose + Raffinose in the cytosol. a-galactosidase (stachyose) (EC 3.2.1.22), encoded by BBBF_RS09040.
- Water + Raffinose → D-Galactose + Sucrose in the cytosol. Raffinose galactohydrolase (EC 3.2.1.22), encoded by BBBF_RS09040.
- Water + Raffinose → D-Fructose + Melibiose in the cytosol. raffinose hydrolyzing enzyme (EC 3.2.1.26), encoded by BBBF_RS02545.
- Water + Melibiose → D-Galactose + D-glucose in the cytosol. a-galactosidase (melibiose) (EC 3.2.1.22), encoded by BBBF_RS09040.